# Cardiolipin Biosynthesis CL(20:2(11Z,14Z)/22:5(4Z,7Z,10Z,13Z,16Z)/22:5(4Z,7Z,10Z,13Z,16Z)/20:4(5Z,8Z,11Z,14Z)) (SMP0253684)

Organism: Homo sapiens
Category: Metabolite Pathway / Metabolic

## Description
Cardiolipin (CL) is an important component of the inner mitochondrial membrane where it constitutes about 20% of the total lipid composition. It is essential for the optimal function of numerous enzymes that are involved in mitochondrial energy metabolism (Wikipedia). Cardiolipin biosynthesis occurs mainly in the mitochondria, but there also exists an alternative synthesis route for CDP-diacylglycerol that takes place in the endoplasmic reticulum. This second route may supplement this pathway. All membrane-localized enzymes are coloured dark green in the image. First, dihydroxyacetone phosphate (or glycerone phosphate) from glycolysis is used by the cytosolic enzyme glycerol-3-phosphate dehydrogenase [NAD(+)] to synthesize sn-glycerol 3-phosphate. Second, the mitochondrial outer membrane enzyme glycerol-3-phosphate acyltransferase esterifies an acyl-group to the sn-1 position of sn-glycerol 3-phosphate to form 1-acyl-sn-glycerol 3-phosphate (lysophosphatidic acid or LPA). Third, the enzyme 1-acyl-sn-glycerol-3-phosphate acyltransferase converts LPA into phosphatidic acid (PA or 1,2-diacyl-sn-glycerol 3-phosphate) by esterifying an acyl-group to the sn-2 position of the glycerol backbone. PA is then transferred to the inner mitochondrial membrane to continue cardiolipin synthesis. Fourth, magnesium-dependent phosphatidate cytidylyltransferase catalyzes the conversion of PA into CDP-diacylglycerol. Fifth, CDP-diacylglycerol--glycerol-3-phosphate 3-phosphatidyltransferase synthesizes phosphatidylglycerophosphate (PGP). Sixth, phosphatidylglycerophosphatase and protein-tyrosine phosphatase dephosphorylates PGP to form phosphatidylglycerol (PG). Last, cardiolipin synthase catalyzes the synthesis of cardiolipin by transferring a phosphatidyl group from a second CDP-diacylglycerol to PG. It requires a divalent metal cation cofactor.

## Proteins
Glycerol-3-phosphate dehydrogenase [NAD(+)], cytoplasmic (GPD1, P21695); 1-Acyl-sn-glycerol-3-phosphate acyltransferase epsilon (AGPAT5, Q9NUQ2); Phosphatidate cytidylyltransferase 2 (CDS2, O95674); CDP-diacylglycerol--glycerol-3-phosphate 3-phosphatidyltransferase, mitochondrial (PGS1, Q32NB8); Phosphatidylglycerophosphatase and protein-tyrosine phosphatase 1 (PTPMT1, Q8WUK0); Cardiolipin synthase (CRLS1, Q9UJA2); Glycerol-3-phosphate acyltransferase

## Genes in the diagram
GPAM

## Metabolites
CDP-DG(22:5(4Z,7Z,10Z,13Z,16Z)/20:4(5Z,8Z,11Z,14Z)); Coenzyme A; Cytidine monophosphate; Cytidine triphosphate; Dihydroxyacetone phosphate; Eicosadienoyl-CoA; Glycerol 3-phosphate; Hydrogen Ion; LysoPA(20:2(11Z,14Z)/0:0); NAD; NADH; Osbondoyl-CoA; PA(20:2(11Z,14Z)/22:5(4Z,7Z,10Z,13Z,16Z)); PG(16:0/16:0); Phosphate; Pyrophosphate; Water

## Reactions among these elements
1. Dihydroxyacetone phosphate + NADH => Glycerol 3-phosphate + NAD; catalysed by Glycerol-3-phosphate dehydrogenase [NAD(+)], cytoplasmic (GPD1)
2. Eicosadienoyl-CoA + Glycerol 3-phosphate => Coenzyme A + LysoPA(20:2(11Z,14Z)/0:0); catalysed by Glycerol-3-phosphate acyltransferase (GPAM)
3. LysoPA(20:2(11Z,14Z)/0:0) + Osbondoyl-CoA => Coenzyme A + PA(20:2(11Z,14Z)/22:5(4Z,7Z,10Z,13Z,16Z)); catalysed by 1-Acyl-sn-glycerol-3-phosphate acyltransferase epsilon

## References
PMID 16678169, PMID 21173190, PMID 22409430, PMID 16460752, PMID 24549054, PMID 7772607, PMID 14702039, PMID 17974005